AGORA 1.03 Staphylococcus haemolyticus JCSC1435: Arginine and proline metabolism
Organism: Staphylococcus haemolyticus JCSC1435
26 reactions and 25 genes.

- 1-Pyrroline-4-hydroxy-2-carboxylate + H2O + H+ <=> 2,5-Dioxopentanoate + Ammonium in the cytosol. 1-Pyrroline-4-hydroxy-2-carboxylate aminohydrolase (decyclizing), encoded by g.652.peg.397.
- Allophanate + H2O + 3 H+ => 2 CO2 + 2 Ammonium in the cytosol. allophanate hydrolase (EC 3.5.1.54), encoded by (g.652.peg.1677 or g.652.peg.904) and (g.652.peg.1574 or g.652.peg.612).
- L-argininium(1+) + H2O => L-citrulline + Ammonium in the cytosol. Arginine deiminase, encoded by g.652.peg.1579 or g.652.peg.1579.
- NADPH + 2 N-(omega)-Hydroxyarginine + 2 O2 <=> 2 L-citrulline + 2 H2O + H+ + NADP+ + 2 Nitric oxide in the cytosol. N-(omega)-Hydroxyarginine,NADPH:oxygen oxidoreductase (nitric-oxide-forming), encoded by g.652.peg.842.
- L-argininium(1+) + H+ => agmatinium(2+) + CO2 in the cytosol. arginine decarboxylase (EC 4.1.1.19), encoded by g.652.peg.1649.
- ATP + CO2 + Ammonium => ADP + Carbamoyl phosphate + 2 H+ in the cytosol. Carbamate kinase, encoded by g.652.peg.1389.
- N(2)-acetyl-L-ornithine + Carbamoyl phosphate => N-Acetyl-L-citrulline + phosphate in the cytosol. N-acetylornithine carbamoyltransferase, encoded by 279808.3.peg.271.
- Carbamoyl phosphate + N2-Succinyl-L-ornithine => phosphate + N-succinyl-L-citrulline in the cytosol. N-succinyl-L-ornithine transcarbamylase, no gene assigned.
- H2O + N-succinyl-L-citrulline => L-citrulline + H+ + Succinate in the cytosol. N-succinyl-L-citrulline desuccinylase (spontaneous), no gene assigned.
- Ornithine + Succinate => H2O + N2-Succinyl-L-ornithine in the cytosol. putative succinylornthine synthesis (hypothetical reaction), no gene assigned.
- 2-Oxoglutarate + erythro-4-hydroxy-L-glutamate(1-) => 4-hydroxy-2-oxoglutarate(2-) + L-glutamate(1-) in the cytosol. L-Erythro-4-Hydroxyglutamate:2-Oxoglutarate Aminotransferase (EC 2.6.1.23), encoded by g.652.peg.298 or g.652.peg.1518.
- 4-hydroxy-2-oxoglutarate(2-) <=> glyoxylate + pyruvate in the cytosol. 2-dehydro-3-deoxy-phosphogluconate aldolase (EC 4.1.3.16, 4.1.3.42), encoded by (g.652.peg.1916 and g.652.peg.1916) or g.652.peg.1916.
- N(2)-acetyl-L-ornithine + L-glutamate(1-) <=> N-acetyl-L-glutamate(2-) + Ornithine in the cytosol. ornithine transacetylase (EC 2.3.1.35), encoded by 279808.3.peg.145 or 279808.3.peg.1622.
- Ornithine => Ammonium + L-proline in the cytosol. ornithine cyclodeaminase (EC 4.3.1.12), encoded by 279808.3.peg.2311.
- NADP+ + L-proline <=> 1-Pyrroline-5-carboxylate + 2 H+ + NADPH in the cytosol. L-ProlineNADP+ 5-oxidoreductase, encoded by 279808.3.peg.1901.
- NAD+ + L-proline => 1-Pyrroline-5-carboxylate + 2 H+ + NADH in the cytosol. L-ProlineNAD+ 5-Oxidoreductase (EC 1.5.1.2, 1.5.99.8), encoded by g.652.peg.804.
- FAD + L-proline => 1-Pyrroline-5-carboxylate + FADH2 + H+ in the cytosol. Proline Dehydrogenase (EC 1.5.-.-, 1.5.99.8), encoded by g.652.peg.605.
- 2-Oxoglutarate + Ornithine => L-Glutamate 5-semialdehyde + L-glutamate(1-) in the cytosol. ornithine transaminase (EC 2.6.1.13), encoded by g.652.peg.1345.
- gamma-glutamyl-gamma-butyraldehyde + H2O + NADP+ <=> gamma-glutamyl-gamma aminobutyric acid + 2 H+ + NADPH in the cytosol. gamma-glutamyl-gamma aminobutyric acid dehydrogenase (EC 1.2.1.-), encoded by g.652.peg.91.
- gamma-glutamyl-gamma-butyraldehyde + H2O + NAD+ <=> gamma-glutamyl-gamma aminobutyric acid + 2 H+ + NADH in the cytosol. Gamma-glutamyl-gamma aminobutyric acid dehydrogenase, NAD, encoded by g.652.peg.91.
- 5-Methylthioadenosine + H2O => 5-Methylthio-D-ribose + Adenine in the cytosol. methylthioadenosine nucleosidase (EC 3.2.2.16, 3.2.2.9), encoded by g.652.peg.675 and g.652.peg.675.
- L-argininium(1+) + H+ + NADPH + O2 => H2O + NADP+ + N-(omega)-Hydroxyarginine in the cytosol. Nitric Oxide Synthase (Intermediate Forming) (EC 1.14.13.39), encoded by g.652.peg.842.
- trans-4-hydroxy-L-proline + FAD <=> L-1-Pyrroline-3-hydroxy-5-carboxylate + FADH2 + H+ in the cytosol. Proline dehydrogenase (trans-4-Hydroxy-L-proline), encoded by g.652.peg.605 or g.652.peg.2186.
- 2 H2O + 2 H+ + N2-Succinyl-L-arginine => CO2 + 2 Ammonium + N2-Succinyl-L-ornithine in the cytosol. Succinylarginine dihydrolase (EC 3.5.3.23), encoded by g.652.peg.1579.
- Acetyl-CoA + Spermidine => N(1)-acetylspermidinium(2+) + CoA + H+ in the cytosol. Spermidine acetyltransferase (EC 2.3.1.57), encoded by g.652.peg.1546 or g.652.peg.1811.
- Acetyl-CoA + Spermidine => CoA + H+ + N(8)-acetylspermidinium(2+) in the cytosol. Spermidine acetyltransferase (N8) (EC 2.3.1.57, 2.6.1.29), encoded by g.652.peg.1546 or g.652.peg.1811.